L-aspartate degradation I in an organism or community that the file does not name
Subsystem of filtered-Reactions.tbl (DriesClose/Validation-PaRMMoSaHN), a genome-scale metabolic model of an organism or community that the file does not name. It holds 7 reactions and 3 genes.

1. L-Aspartate:2-oxoglutarate aminotransferase (rxn00260_c0), EC 2.6.1.1
   2-Oxoglutarate + L-Aspartate <=> L-Glutamate + Oxaloacetate  (cytosol)
   Genes: HFBJIN_09260 or HFBJIN_21080 or HFBJIN_22180

2. L-Phenylalanine:2-oxoglutarate aminotransferase (rxn00493_c0), EC 2.6.1.1, 2.6.1.57, 2.6.1.27
   2-Oxoglutarate + L-Phenylalanine <=> L-Glutamate + Phenylpyruvate  (cytosol)
   Genes: HFBJIN_09260 or HFBJIN_21080 or HFBJIN_22180

3. L-Tyrosine:2-oxoglutarate aminotransferase (rxn00527_c0), EC 2.6.1.1
   2-Oxoglutarate + L-Tyrosine <=> L-Glutamate + p-hydroxyphenylpyruvate  (cytosol)
   Genes: HFBJIN_09260 or HFBJIN_21080 or HFBJIN_22180

4. L-Cysteine:2-oxoglutarate aminotransferase (rxn00647_c0), EC 2.6.1.1
   2-Oxoglutarate + L-Cysteine <=> L-Glutamate + Mercaptopyruvate  (cytosol)
   Genes: HFBJIN_09260 or HFBJIN_21080 or HFBJIN_22180

5. L-Cysteate:2-oxoglutarate aminotransferase (rxn01757_c0), EC 2.6.1.1
   2-Oxoglutarate + L-Cysteate <=> L-Glutamate + 3-Sulfopyruvate  (cytosol)
   Genes: HFBJIN_09260 or HFBJIN_21080 or HFBJIN_22180

6. 3-Sulfino-L-alanine:2-oxoglutarate aminotransferase (rxn01906_c0), EC 2.6.1.1
   2-Oxoglutarate + 3-Sulfinoalanine <=> L-Glutamate + 3-Sulfinopyruvate  (cytosol)
   Genes: HFBJIN_09260 or HFBJIN_21080 or HFBJIN_22180

7. L-erythro-4-Hydroxyglutamate:2-oxoglutarate aminotransferase (rxn15507_c0), EC 2.6.1.1
   2-Oxoglutarate + (2S,4R)-2-amino-4-hydroxypentanedioate <=> L-Glutamate + (2R)-2-hydroxy-4-oxopentanedioate  (cytosol)
   Genes: HFBJIN_09260 or HFBJIN_21080 or HFBJIN_22180